One subsystem of AGORA2 Campylobacter fetus subsp fetus 006A 0073, a genome-scale metabolic model of Campylobacter fetus subsp fetus 006A 0073, version 2.01: 9 reactions and 5 genes.

reaction | equation | compartment | EC | gene rule | PMID
dihydrodipicolinate synthase | L-Aspartate 4-semialdehyde + Pyruvate => 2,3-Dihydrodipicolinate + 2 H2O + H+ | cytosol | 4.3.3.7 | - | -
Dihydrodipicolinate reductase (NADPH), reversible | 2,3-Dihydrodipicolinate + H+ + NADPH <=> NADP+ + 2,3,4,5-Tetrahydrodipicolinate | cytosol | 1.3.1.26 | - | -
2,3,4,5-Tetrahydrodipicolinate conversion to L-2-Amino-6-oxopimelate (spontaneous) | H2O + H+ + 2,3,4,5-Tetrahydrodipicolinate => L-2-Amino-6-oxopimelate | cytosol | - | - | -
L-2-Amino-6-oxopimelate conversion to 2,3,4,5-Tetrahydrodipicolinate (spontaneous) | L-2-Amino-6-oxopimelate => H2O + H+ + 2,3,4,5-Tetrahydrodipicolinate | cytosol | - | - | -
tetrahydrodipicolinate succinylase | H2O + Succinyl-CoA + 2,3,4,5-Tetrahydrodipicolinate => CoA + N-Succinyl-2-L-amino-6-oxoheptanedioate | cytosol | 2.3.1.117 | AVZ35_RS00085 | -
succinyl-diaminopimelate desuccinylase | H2O + N-Succinyl-LL-2,6-diaminoheptanedioate => LL-2,6-Diaminoheptanedioate + Succinate | cytosol | 3.5.1.18 | AVZ35_RS03105 | -
diaminopimelate epimerase | LL-2,6-Diaminoheptanedioate <=> meso-2,6-Diaminoheptanedioate | cytosol | 5.1.1.7 | AVZ35_RS01810 | -
diaminopimelate decarboxylase | meso-2,6-Diaminoheptanedioate + H+ => CO2 + L-lysine | cytosol | 4.1.1.20 | AVZ35_RS06265 | -
lysine decarboxylase | H+ + L-lysine => 1,5-Diaminopentane + CO2 | cytosol | 4.1.1.18 | AVZ35_RS04035 | -

Genes: AVZ35_RS06265, AVZ35_RS01810, AVZ35_RS04035, AVZ35_RS03105, AVZ35_RS00085

Subsystem: Lysine metabolism